A KEGG organism pathway
Organism: Streptococcus salivarius 57.I (Prokaryotes > Bacteria > Bacilli > Streptococcus)
Derived from the reference map by orthology, which does not show that the pathway is active here.

## Reactions
- Phylloquinone => Phylloquinol. Phylloquinone + NADH + H+ <=> Phylloquinol + NAD+ (R03816, EC 1.6.5.2). Catalysed by NAD(P)H dehydrogenase (quinone): Ssal_00204.
- Menaquinone => Menaquinol. Menaquinone + H+ + NADH <=> Menaquinol + NAD+ (R02964, EC 1.6.5.2). Catalysed by NAD(P)H dehydrogenase (quinone): Ssal_00204.

This pathway is Ubiquinone and other terpenoid-quinone biosynthesis - Streptococcus salivarius 57.I.
KEGG pathway stf00130
Class: Metabolism > Metabolism of cofactors and vitamins

Ubiquinone (UQ), also called coenzyme Q, and plastoquinone (PQ) are electron carriers in oxidative phosphorylation and photosynthesis, respectively. The quinoid nucleus of ubiquinone is derived from the shikimate pathway; 4-hydroxybenzoate is directly formed from chorismate in bacteria, while it can be formed from either chorismate or tyrosine in yeast. The following biosynthesis of terpenoid moiety involves reactions of prenylation, decarboxylation, and three hydroxylations alternating with three methylations. The order of these reactions are somewhat different between bacteria and yeast. Phylloquinone (vitamin K1), menaquinone (vitamin K2), and tocopherol (vitamin E) are fat-soluble vitamins. Phylloquinone is a compound present in all photosynthetic plants serving as a cofactor for photosystem I-mediated electron transport. Menaquinone is an obligatory component of the electron-transfer pathway in bacteria.
